AAA028G02 (celawson87/reverseEcology): Tryptophan metabolism
Organism: an organism or community that the file does not name
3 reactions and 3 genes.
The model file names no subsystems; reactions are grouped by the subsystem or pathway that their identifiers have in BiGG, VMH, KEGG or MetaCyc, so a group may be only a fragment of its pathway.

- L-Tryptophan + H+ → CO2 + Tryptamine in the cytosol. L-Tryptophan decarboxy-lyase (EC 4.1.1.105, 4.1.1.28), encoded by AAA028G02_CDS_1846.
- H2O + 3-Hydroxy-L-kynurenine → L-Alanine + H+ + 3-Hydroxyanthranilate in the cytosol. 3-Hydroxy-L-kynurenine hydrolase (EC 3.7.1.3), encoded by AAA028G02_CDS_1978.
- O2 + L-Tryptophan → N-Formylkynurenine in the cytosol. L-tryptophan:oxygen 2,3-oxidoreductase (decyclizing) (EC 1.13.11.11, 1.13.11.52), encoded by AAA028G02_CDS_1977.

Genes: AAA028G02_CDS_1846, AAA028G02_CDS_1978, AAA028G02_CDS_1977